AGORA2 Enterococcus faecalis B2557: Transport, extracellular (part 1 of 2)
Organism: Enterococcus faecalis B2557
174 reactions and 181 genes.

1. 1,5-Diaminopentane (cadaverine) export
   1,5-Diaminopentane [cytosol] -> 1,5-Diaminopentane [extracellular space]

2. 2-Oxobutanoate transport via proton symport, reversible
   2-Oxobutanoate [extracellular space] + H+ [extracellular space] <-> 2-Oxobutanoate [cytosol] + H+ [cytosol]

3. 4-aminobenzoic acid transport via proton symport
   4-Aminobenzoate [extracellular space] + H+ [extracellular space] -> 4-Aminobenzoate [cytosol] + H+ [cytosol]

4. 5-Fluorouracil transport via Faciliated Diffusion
   5-Fluorouracil [extracellular space] <-> 5-Fluorouracil [cytosol]

5. Acetaldehyde Reversible Transport
   Acetaldehyde [extracellular space] <-> Acetaldehyde [cytosol]
   MetaNetX MNXR95212

6. N-acetylglucosamine transport via proton symport irreversible
   N-acetyl-D-glucosamine [extracellular space] + H+ [extracellular space] -> N-acetyl-D-glucosamine [cytosol] + H+ [cytosol]

7. N-Acetyl-D-glucosamine transport via PEP:Pyr PTS, EC 2.7.1.69
   N-acetyl-D-glucosamine [extracellular space] + Phosphoenolpyruvate [cytosol] -> N-acetyl-D-glucosamine 6-phosphate(2-) [cytosol] + Pyruvate [cytosol]
   Genes: SA3_RS07690 and unknown gene and (SA3_RS06865 or SA3_RS06870 or SA3_RS11625) and (SA3_RS06870 or SA3_RS11625 or SA3_RS06865)
   MetaNetX MNXR81468

8. Transport of Pyruvate Reversible via Proton Symport
   H+ [extracellular space] + Pyruvate [extracellular space] <-> H+ [cytosol] + Pyruvate [cytosol]

9. R acetoin diffusion
   (R)-Acetoin [extracellular space] <-> (R)-Acetoin [cytosol]

10. acetate transporter
   Acetate [extracellular space] <-> Acetate [cytosol]

11. adenine transport in via proton symport
   Adenine [extracellular space] + H+ [extracellular space] -> Adenine [cytosol] + H+ [cytosol]

12. Adenosine Transport Cnt3
   Adenosine [extracellular space] + H+ [extracellular space] <-> Adenosine [cytosol] + H+ [cytosol]
   MetaNetX MNXR491

13. Adenosylcobalamin transport via ABC system
   Adenosylcobalamin [extracellular space] + ATP [cytosol] + H2O [cytosol] -> Adenosylcobalamin [cytosol] + ADP [cytosol] + H+ [cytosol] + phosphate [cytosol]
   Genes: 1157359.3.1574_56.peg
   MetaNetX MNXR79875

14. L-alanyl-L-aspartate transport via ABC system
   L-alanyl-L-aspartate [extracellular space] + ATP [cytosol] + H2O [cytosol] -> ADP [cytosol] + L-alanyl-L-aspartate [cytosol] + H+ [cytosol] + phosphate [cytosol]
   Genes: (SA3_RS18600 or SA3_RS08620) or (SA3_RS08610 or SA3_RS18590) or (SA3_RS08615 or SA3_RS18605) or (SA3_RS18280 or SA3_RS09415 or SA3_RS21055 or SA3_RS18470 or SA3_RS11615 or SA3_RS12925 or SA3_RS16940 or SA3_RS05465 or SA3_RS04610 or SA3_RS08595 or SA3_RS18585 or SA3_RS08140)
   MetaNetX MNXR66728

15. L-alanyl-L-glutamine transport via ABC system
   L-alanyl-L-glutamine [extracellular space] + ATP [cytosol] + H2O [cytosol] -> ADP [cytosol] + L-alanyl-L-glutamine [cytosol] + H+ [cytosol] + phosphate [cytosol]
   Genes: (SA3_RS18600 or SA3_RS08620) or (SA3_RS08610 or SA3_RS18590) or (SA3_RS08615 or SA3_RS18605) or (SA3_RS18470 or SA3_RS21055 or SA3_RS09415 or SA3_RS18280 or SA3_RS05465 or SA3_RS12925 or SA3_RS16940 or SA3_RS11615 or SA3_RS08595 or SA3_RS04610 or SA3_RS08140 or SA3_RS18585)
   MetaNetX MNXR66733

16. L-alanyl-L-glutamate transport via ABC system
   L-alanyl-L-glutamate [extracellular space] + ATP [cytosol] + H2O [cytosol] -> ADP [cytosol] + L-alanyl-L-glutamate [cytosol] + H+ [cytosol] + phosphate [cytosol]
   Genes: (SA3_RS08620 or SA3_RS18600) or (SA3_RS18590 or SA3_RS08610) or (SA3_RS18605 or SA3_RS08615) or (SA3_RS11615 or SA3_RS05465 or SA3_RS12925 or SA3_RS16940 or SA3_RS09415 or SA3_RS18280 or SA3_RS18470 or SA3_RS21055 or SA3_RS08140 or SA3_RS18585 or SA3_RS08595 or SA3_RS04610)
   MetaNetX MNXR27782

17. L-alanylglycine transport via ABC system
   L-alanylglycine [extracellular space] + ATP [cytosol] + H2O [cytosol] -> ADP [cytosol] + L-alanylglycine [cytosol] + H+ [cytosol] + phosphate [cytosol]
   Genes: (SA3_RS08620 or SA3_RS18600) or (SA3_RS08610 or SA3_RS18590) or (SA3_RS08615 or SA3_RS18605) or (SA3_RS18280 or SA3_RS09415 or SA3_RS21055 or SA3_RS18470 or SA3_RS11615 or SA3_RS16940 or SA3_RS12925 or SA3_RS05465 or SA3_RS04610 or SA3_RS08595 or SA3_RS18585 or SA3_RS08140)
   MetaNetX MNXR66734

18. L-alanyl-L-histidine transport via ABC system
   L-alanyl-L-histidine [extracellular space] + ATP [cytosol] + H2O [cytosol] -> ADP [cytosol] + L-alanyl-L-histidine [cytosol] + H+ [cytosol] + phosphate [cytosol]
   Genes: (SA3_RS08620 or SA3_RS18600) or (SA3_RS08610 or SA3_RS18590) or (SA3_RS18605 or SA3_RS08615) or (SA3_RS05465 or SA3_RS16940 or SA3_RS12925 or SA3_RS11615 or SA3_RS18470 or SA3_RS21055 or SA3_RS09415 or SA3_RS18280 or SA3_RS08140 or SA3_RS18585 or SA3_RS08595 or SA3_RS04610)
   MetaNetX MNXR66735

19. L-alanyl-L-leucine transport via ABC system
   L-alanyl-L-leucine [extracellular space] + ATP [cytosol] + H2O [cytosol] -> ADP [cytosol] + L-alanyl-L-leucine [cytosol] + H+ [cytosol] + phosphate [cytosol]
   Genes: (SA3_RS18600 or SA3_RS08620) or (SA3_RS18590 or SA3_RS08610) or (SA3_RS08615 or SA3_RS18605) or (SA3_RS12925 or SA3_RS16940 or SA3_RS05465 or SA3_RS11615 or SA3_RS21055 or SA3_RS18470 or SA3_RS18280 or SA3_RS09415 or SA3_RS18585 or SA3_RS08140 or SA3_RS04610 or SA3_RS08595)
   MetaNetX MNXR66736

20. Transport of Alanine via Pat4
   L-alanine [extracellular space] <-> L-alanine [cytosol]
   Genes: 1157359.3.1062.peg

21. L-alanyl-L-threonine transport via ABC system
   L-alanyl-L-threonine [extracellular space] + ATP [cytosol] + H2O [cytosol] -> ADP [cytosol] + L-alanyl-L-threonine [cytosol] + H+ [cytosol] + phosphate [cytosol]
   Genes: (SA3_RS18600 or SA3_RS08620) or (SA3_RS08610 or SA3_RS18590) or (SA3_RS08615 or SA3_RS18605) or (SA3_RS09415 or SA3_RS18280 or SA3_RS21055 or SA3_RS18470 or SA3_RS11615 or SA3_RS16940 or SA3_RS12925 or SA3_RS05465 or SA3_RS04610 or SA3_RS08595 or SA3_RS18585 or SA3_RS08140)
   MetaNetX MNXR79909

22. Allatoin transport in via proton symport
   Allantoin [extracellular space] + H+ [extracellular space] <-> Allantoin [cytosol] + H+ [cytosol]
   Genes: SA3_RS19345 or SA3_RS18080
   MetaNetX MNXR81660

23. arbutin transport via PEP:Pyr PTS
   Arbutin [extracellular space] + Phosphoenolpyruvate [cytosol] -> Arbutin 6-phosphate [cytosol] + Pyruvate [cytosol]
   Genes: (SA3_RS12055 or SA3_RS16360 or SA3_RS05605) and unknown gene and SA3_RS07690 and (SA3_RS16360 or SA3_RS12055 or SA3_RS05605) and (SA3_RS16360 or SA3_RS12055 or SA3_RS05605)
   MetaNetX MNXR27756

24. L-arabinose transport via ABC system, EC 3.6.3.17
   L-arabinose [extracellular space] + ATP [cytosol] + H2O [cytosol] -> ADP [cytosol] + L-arabinose [cytosol] + H+ [cytosol] + phosphate [cytosol]
   Genes: (SA3_RS14995 and SA3_RS14985 and SA3_RS14990) or SA3_RS08750
   MetaNetX MNXR774

25. L-arginine transport via ABC system, EC 3.6.3.21
   L-arginine [extracellular space] + ATP [cytosol] + H2O [cytosol] -> ADP [cytosol] + L-arginine [cytosol] + H+ [cytosol] + phosphate [cytosol]
   Genes: 1157359.3.238_30.peg or 1157359.3.862_30.peg
   MetaNetX MNXR785

26. Y+Lat2 Utilized Transport
   L-arginine [extracellular space] + Ornithine [cytosol] <-> L-arginine [cytosol] + Ornithine [extracellular space]
   Genes: 1157359.3.147.peg
   MetaNetX MNXR30738

27. L arginine transport in via proton symport
   L-arginine [extracellular space] + H+ [extracellular space] -> L-arginine [cytosol] + H+ [cytosol]
   MetaNetX MNXR786

28. arsenobetaine transport in via ABC system
   Arsenobetaine [extracellular space] + ATP [cytosol] + H2O [cytosol] -> ADP [cytosol] + Arsenobetaine [cytosol] + H+ [cytosol] + phosphate [cytosol]
   Genes: SA3_RS16555 and SA3_RS16550 and SA3_RS16555
   MetaNetX MNXR79898

29. L-asparagine reversible transport via proton symport
   L-asparagine [extracellular space] + H+ [extracellular space] <-> L-asparagine [cytosol] + H+ [cytosol]
   MetaNetX MNXR849

30. L-aspartate reversible transport via proton symport
   L-aspartate [extracellular space] + H+ [extracellular space] <-> L-aspartate [cytosol] + H+ [cytosol]
   MetaNetX MNXR873

31. Calcium transport via proton antiport, irreversible
   calcium(2+) [extracellular space] + H+ [cytosol] -> calcium(2+) [cytosol] + H+ [extracellular space]
   MetaNetX MNXR1036

32. Cob(1)alamin transport via ABC system, EC 3.6.3.33
   ATP [cytosol] + Cob(I)alamin [extracellular space] + H2O [cytosol] -> ADP [cytosol] + Cob(I)alamin [cytosol] + H+ [cytosol] + phosphate [cytosol]
   Genes: unknown gene and SA3_RS12205 and SA3_RS12200 and SA3_RS12210
   MetaNetX MNXR81871

33. Cob(II)alamin transport via ABC system
   ATP [cytosol] + Cob(II)alamin [extracellular space] + H2O [cytosol] -> ADP [cytosol] + Cob(II)alamin [cytosol] + H+ [cytosol] + phosphate [cytosol]
   Genes: SA3_RS12210 and SA3_RS12205 and SA3_RS12200
   MetaNetX MNXR79901

34. cadmium transport out via ABC system, EC 3.6.3.3, 3.6.3.46
   ATP [cytosol] + Cadmium [cytosol] + H2O [cytosol] -> ADP [cytosol] + Cadmium [extracellular space] + H+ [cytosol] + phosphate [cytosol]
   Genes: SA3_RS16480 or SA3_RS07915 or SA3_RS11070 or SA3_RS08440
   MetaNetX MNXR19981

35. cellobiose transport via PEPPyr PTS
   cellobiose [extracellular space] + Phosphoenolpyruvate [cytosol] -> 6-Phospho-beta-D-glucosyl-(1,4)-D-glucose [cytosol] + Pyruvate [cytosol]
   Genes: (SA3_RS09135 and (SA3_RS11685 or SA3_RS05710 or SA3_RS15160 or SA3_RS09110 or SA3_RS09895 or SA3_RS13200 or SA3_RS09140 or SA3_RS08265)) or (SA3_RS09105 or SA3_RS12820 or SA3_RS09130 or SA3_RS09890)
   MetaNetX MNXR66727

36. L-cysteinylglycine transport via ABC system
   ATP [cytosol] + L-cysteinylglycine [extracellular space] + H2O [cytosol] -> ADP [cytosol] + L-cysteinylglycine [cytosol] + H+ [cytosol] + phosphate [cytosol]
   Genes: (SA3_RS18600 or SA3_RS08620) or (SA3_RS08610 or SA3_RS18590) or (SA3_RS18605 or SA3_RS08615) or (SA3_RS16940 or SA3_RS12925 or SA3_RS05465 or SA3_RS11615 or SA3_RS21055 or SA3_RS18470 or SA3_RS09415 or SA3_RS18280 or SA3_RS18585 or SA3_RS08140 or SA3_RS04610 or SA3_RS08595)
   MetaNetX MNXR1130

37. choline transport via ABC system
   ATP [cytosol] + Choline [extracellular space] + H2O [cytosol] -> ADP [cytosol] + Choline [cytosol] + H+ [cytosol] + phosphate [cytosol]
   Genes: SA3_RS08405 and SA3_RS08390 and SA3_RS08400 and SA3_RS08395
   MetaNetX MNXR1145

38. Choline ABC transport
   ATP [cytosol] + Choline sulfate [extracellular space] + H2O [cytosol] -> ADP [cytosol] + Choline sulfate [cytosol] + H+ [cytosol] + phosphate [cytosol]
   Genes: SA3_RS08400 and SA3_RS08390 and SA3_RS08395 and SA3_RS08405
   MetaNetX MNXR1157

39. citrate transport in via proton symport
   Citrate [extracellular space] + H+ [extracellular space] -> Citrate [cytosol] + H+ [cytosol]

40. CO2 Transporter via Diffusion
   CO2 [extracellular space] <-> CO2 [cytosol]
   MetaNetX MNXR96810

41. cobalt transport in/out via permease (no H+)
   Co2+ [cytosol] <-> Co2+ [extracellular space]
   Genes: SA3_RS08980
   MetaNetX MNXR82021

42. L-carnitine transport via ABC system
   ATP [cytosol] + L-Carnitine [extracellular space] + H2O [cytosol] -> ADP [cytosol] + L-Carnitine [cytosol] + H+ [cytosol] + phosphate [cytosol]
   Genes: SA3_RS08405 and SA3_RS08400 and SA3_RS08395 and SA3_RS08390
   MetaNetX MNXR93923

43. cytosine transport in via proton symport
   cytosine [extracellular space] + H+ [extracellular space] -> cytosine [cytosol] + H+ [cytosol]
   Genes: SA3_RS19345

44. Crotono-betaine ABC transport
   ATP [cytosol] + crotonobetaine [extracellular space] + H2O [cytosol] -> ADP [cytosol] + crotonobetaine [cytosol] + H+ [cytosol] + phosphate [cytosol]
   Genes: SA3_RS16555 and SA3_RS16555 and SA3_RS16550
   MetaNetX MNXR1315

45. L-cysteine reversible transport via proton symport
   L-cysteine [extracellular space] + H+ [extracellular space] <-> L-cysteine [cytosol] + H+ [cytosol]

46. Gemcitabine (2,2-difluorodeoxycytidine) Purine nucleoside ABC transporter
   ATP [cytosol] + Gemcitabine [extracellular space] + H2O [cytosol] -> ADP [cytosol] + Gemcitabine [cytosol] + H+ [cytosol] + phosphate [cytosol]
   Genes: 1157359.3.174_22.peg or 1157359.3.175_22.peg or 1157359.3.176_23.peg or 1157359.3.177_24.peg or 1157359.3.178_25.peg

47. 2,2-Difluorodeoxyuridine export
   2,2-Difluorodeoxyuridine [cytosol] -> 2,2-Difluorodeoxyuridine [extracellular space]
   Genes: 1157359.3.174_22.peg or 1157359.3.175_22.peg or 1157359.3.176_23.peg or 1157359.3.177_24.peg or 1157359.3.178_25.peg

48. L-Dopa/Dopamine antiport
   L-dopa [extracellular space] + Dopamine [cytosol] <-> L-dopa [cytosol] + Dopamine [extracellular space]
   Genes: 1157359.3.615.peg

49. L-Dopa/Dopamine antiport via Na+ and proton
   L-dopa [extracellular space] + Dopamine [cytosol] + H+ [cytosol] + Sodium [extracellular space] <-> L-dopa [cytosol] + Dopamine [extracellular space] + H+ [extracellular space] + Sodium [cytosol]
   Genes: 1157359.3.616.peg

50. Deoxyribose transport via ABC system
   ATP [cytosol] + 2-deoxy-D-ribose [extracellular space] + H2O [cytosol] -> ADP [cytosol] + 2-deoxy-D-ribose [cytosol] + H+ [cytosol] + phosphate [cytosol]
   Genes: unknown gene and SA3_RS17895 and unknown genes
   MetaNetX MNXR53371

51. Ethanolamine transport in via proton symport
   Ethanolamine [extracellular space] + H+ [extracellular space] -> Ethanolamine [cytosol] + H+ [cytosol]
   Genes: SA3_RS12110
   MetaNetX MNXR1925

52. ethanol reversible transport via proton symport
   Ethanol [extracellular space] + H+ [extracellular space] <-> Ethanol [cytosol] + H+ [cytosol]

53. 5-fluorocytosine transport via Faciliated Diffusion
   5-Fluorocytosine [extracellular space] <-> 5-Fluorocytosine [cytosol]

54. iron (II) transport via ABC system
   ATP [cytosol] + Fe2+ [extracellular space] + H2O [cytosol] -> ADP [cytosol] + Fe2+ [cytosol] + H+ [cytosol] + phosphate [cytosol]
   Genes: SA3_RS06590
   MetaNetX MNXR2211

55. iron (III) transport via ABC system, EC 3.6.3.30
   ATP [cytosol] + Fe3+ [extracellular space] + H2O [cytosol] -> ADP [cytosol] + Fe3+ [cytosol] + H+ [cytosol] + phosphate [cytosol]
   MetaNetX MNXR2227

56. Ferrichrome transport via ABC module
   ATP [cytosol] + Ferrichrome [extracellular space] + H2O [cytosol] -> ADP [cytosol] + Ferrichrome [cytosol] + H+ [cytosol] + phosphate [cytosol]
   Genes: (SA3_RS18480 and (SA3_RS18490 or SA3_RS18485) and SA3_RS18475) or unknown genes and SA3_RS05015 and unknown gene)
   MetaNetX MNXR2233

57. Folate Transport by ABCa11
   ATP [cytosol] + Folate [cytosol] + H2O [cytosol] -> ADP [cytosol] + Folate [extracellular space] + H+ [cytosol] + phosphate [cytosol]
   Genes: 1157359.3.907_25.peg

58. Folate secretion
   Folate [cytosol] -> Folate [extracellular space]

59. formate transport in via proton symport
   Formate [extracellular space] + H+ [extracellular space] <-> Formate [cytosol] + H+ [cytosol]
   Genes: SA3_RS18415 or SA3_RS11000
   MetaNetX MNXR2278

60. D-fructose transport via PEP:Pyr PTS
   D-Fructose [extracellular space] + Phosphoenolpyruvate [cytosol] -> D-Fructose 1-phosphate [cytosol] + Pyruvate [cytosol]
   Genes: SA3_RS07720 and unknown gene and SA3_RS07720 and SA3_RS07690 and SA3_RS07720
   MetaNetX MNXR82881

61. Transport of D-Fructose via Uniport
   D-Fructose [extracellular space] <-> D-Fructose [cytosol]
   MetaNetX MNXR99663

62. Galactitol transport via PEP:Pyr PTS
   galactitol [extracellular space] + Phosphoenolpyruvate [cytosol] -> Galactitol 1-phosphate [cytosol] + Pyruvate [cytosol]
   Genes: unknown genes and SA3_RS07690 and unknown genes
   MetaNetX MNXR2532

63. D-galactose transport via ABC system, EC 3.6.3.17
   ATP [cytosol] + D-Galactose [extracellular space] + H2O [cytosol] -> ADP [cytosol] + D-Galactose [cytosol] + H+ [cytosol] + phosphate [cytosol]
   MetaNetX MNXR50923

64. Galactose Transport (Uniport)
   D-Galactose [extracellular space] <-> D-Galactose [cytosol]
   MetaNetX MNXR100025

65. D-glucosamine transport via PEP:Pyr PTS
   D-Glucosamine [extracellular space] + Phosphoenolpyruvate [cytosol] -> D-Glucosamine 6-phosphate [cytosol] + Pyruvate [cytosol]
   Genes: unknown gene and SA3_RS07690
   MetaNetX MNXR2545

66. gbbtn[c] ABC transport
   ATP [cytosol] + gamma-butyrobetaine [extracellular space] + H2O [cytosol] -> ADP [cytosol] + gamma-butyrobetaine [cytosol] + H+ [cytosol] + phosphate [cytosol]
   Genes: SA3_RS16550 and SA3_RS16555 and SA3_RS16555
   MetaNetX MNXR93926

67. D-gluconate transport via proton symport, reversible
   D-gluconate [extracellular space] + H+ [extracellular space] <-> D-gluconate [cytosol] + H+ [cytosol]
   MetaNetX MNXR2667

68. D-glucose transport via ABC system, EC 3.6.3.17
   ATP [cytosol] + D-glucose [extracellular space] + H2O [cytosol] -> ADP [cytosol] + D-glucose [cytosol] + H+ [cytosol] + phosphate [cytosol]
   Genes: (SA3_RS14995 and SA3_RS14985 and SA3_RS14990) or SA3_RS08750
   MetaNetX MNXR93922

69. D-glucose transport via PEP:Pyr PTS
   D-glucose [extracellular space] + Phosphoenolpyruvate [cytosol] -> D-Glucose 6-phosphate [cytosol] + Pyruvate [cytosol]
   Genes: (SA3_RS15770 and unknown genes and SA3_RS07690 and unknown gene and SA3_RS15770) or ((SA3_RS08845 or SA3_RS04445) and (SA3_RS04445 or SA3_RS08845))
   MetaNetX MNXR93928

70. L-glutamine transport via ABC system, EC 3.6.3.21
   ATP [cytosol] + L-glutamine [extracellular space] + H2O [cytosol] -> ADP [cytosol] + L-glutamine [cytosol] + H+ [cytosol] + phosphate [cytosol]
   Genes: 1157359.3.1608_24.peg
   MetaNetX MNXR2704

71. L-glutamate transport via proton symport, reversible
   L-glutamate [extracellular space] + H+ [extracellular space] <-> L-glutamate [cytosol] + H+ [cytosol]
   Genes: SA3_RS06165
   MetaNetX MNXR31615

72. Glycyl-L-asparagine transport via ABC system
   ATP [cytosol] + Glycyl-L-asparagine [extracellular space] + H2O [cytosol] -> ADP [cytosol] + Glycyl-L-asparagine [cytosol] + H+ [cytosol] + phosphate [cytosol]
   Genes: (SA3_RS08620 or SA3_RS18600) or (SA3_RS18590 or SA3_RS08610) or (SA3_RS18605 or SA3_RS08615) or (SA3_RS18585 or SA3_RS08140 or SA3_RS04610 or SA3_RS08595 or SA3_RS12925 or SA3_RS16940 or SA3_RS05465 or SA3_RS11615 or SA3_RS21055 or SA3_RS18470 or SA3_RS09415 or SA3_RS18280)
   MetaNetX MNXR66738

73. Glycyl-L-aspartate transport via ABC system
   ATP [cytosol] + Glycyl-L-aspartate [extracellular space] + H2O [cytosol] -> ADP [cytosol] + Glycyl-L-aspartate [cytosol] + H+ [cytosol] + phosphate [cytosol]
   Genes: (SA3_RS18600 or SA3_RS08620) or (SA3_RS08610 or SA3_RS18590) or (SA3_RS08615 or SA3_RS18605) or (SA3_RS16940 or SA3_RS12925 or SA3_RS05465 or SA3_RS11615 or SA3_RS21055 or SA3_RS18470 or SA3_RS18280 or SA3_RS09415 or SA3_RS18585 or SA3_RS08140 or SA3_RS04610 or SA3_RS08595)
   MetaNetX MNXR66732

74. Glycine betaine transport via ABC system
   ATP [cytosol] + glycine betaine [extracellular space] + H2O [cytosol] -> ADP [cytosol] + glycine betaine [cytosol] + H+ [cytosol] + phosphate [cytosol]
   Genes: (SA3_RS16550 and SA3_RS16555 and SA3_RS16555) or SA3_RS07510 or SA3_RS07515 or SA3_RS16550
   MetaNetX MNXR2744

75. Gly-Cys ABC transporter
   ATP [cytosol] + Gly-Cys [extracellular space] + H2O [cytosol] -> ADP [cytosol] + Gly-Cys [cytosol] + H+ [cytosol] + phosphate [cytosol]
   Genes: (SA3_RS08620 or SA3_RS18600) or (SA3_RS18590 or SA3_RS08610) or (SA3_RS08615 or SA3_RS18605) or (SA3_RS04610 or SA3_RS08595 or SA3_RS18585 or SA3_RS08140 or SA3_RS18280 or SA3_RS09415 or SA3_RS21055 or SA3_RS18470 or SA3_RS11615 or SA3_RS12925 or SA3_RS16940 or SA3_RS05465)
   MetaNetX MNXR29608

76. Glycerol Transport via Channel
   Glycerol [cytosol] <-> Glycerol [extracellular space]
   Genes: SA3_RS13555 or SA3_RS13090
   MetaNetX MNXR100343

77. Glycyl-L-glutamine transport via ABC system
   ATP [cytosol] + Glycyl-L-glutamine [extracellular space] + H2O [cytosol] -> ADP [cytosol] + Glycyl-L-glutamine [cytosol] + H+ [cytosol] + phosphate [cytosol]
   Genes: (SA3_RS18600 or SA3_RS08620) or (SA3_RS18590 or SA3_RS08610) or (SA3_RS18605 or SA3_RS08615) or (SA3_RS08140 or SA3_RS18585 or SA3_RS08595 or SA3_RS04610 or SA3_RS05465 or SA3_RS16940 or SA3_RS12925 or SA3_RS11615 or SA3_RS18470 or SA3_RS21055 or SA3_RS09415 or SA3_RS18280)
   MetaNetX MNXR66739

78. Glycyl-L-glutamate transport via ABC system
   ATP [cytosol] + Glycyl-L-glutamate [extracellular space] + H2O [cytosol] -> ADP [cytosol] + Glycyl-L-glutamate [cytosol] + H+ [cytosol] + phosphate [cytosol]
   Genes: (SA3_RS08620 or SA3_RS18600) or (SA3_RS18590 or SA3_RS08610) or (SA3_RS18605 or SA3_RS08615) or (SA3_RS04610 or SA3_RS08595 or SA3_RS18585 or SA3_RS08140 or SA3_RS18280 or SA3_RS09415 or SA3_RS21055 or SA3_RS18470 or SA3_RS11615 or SA3_RS16940 or SA3_RS12925 or SA3_RS05465)
   MetaNetX MNXR66729

79. Transport of Glycylleucine by the Apical Pept1 Amino Acid Transporters
   Glycylleucine [extracellular space] + H+ [extracellular space] -> Glycylleucine [cytosol] + H+ [cytosol]
   Genes: (SA3_RS18600 or SA3_RS08620) or (SA3_RS08610 or SA3_RS18590) or (SA3_RS08615 or SA3_RS18605) or (SA3_RS08595 or SA3_RS04610 or SA3_RS08140 or SA3_RS18585 or SA3_RS18470 or SA3_RS21055 or SA3_RS09415 or SA3_RS18280 or SA3_RS05465 or SA3_RS16940 or SA3_RS12925 or SA3_RS11615)
   MetaNetX MNXR100350

80. Glycyl-L-methionine transport via ABC system
   ATP [cytosol] + Glycyl-L-methionine [extracellular space] + H2O [cytosol] -> ADP [cytosol] + Glycyl-L-methionine [cytosol] + H+ [cytosol] + phosphate [cytosol]
   Genes: (SA3_RS18600 or SA3_RS08620) or (SA3_RS18590 or SA3_RS08610) or (SA3_RS18605 or SA3_RS08615) or (SA3_RS08140 or SA3_RS18585 or SA3_RS08595 or SA3_RS04610 or SA3_RS05465 or SA3_RS12925 or SA3_RS16940 or SA3_RS11615 or SA3_RS18470 or SA3_RS21055 or SA3_RS18280 or SA3_RS09415)
   MetaNetX MNXR66730